796 (emmaatlls/git_repository_emma): Citric Acid Cycle
Organism: an organism or community that the file does not name
13 reactions and 14 genes.
The model file names no subsystems; reactions are grouped by the subsystem or pathway that their identifiers have in BiGG, VMH, KEGG or MetaCyc, so a group may be only a fragment of its pathway.

1. Oxoglutarate dehydrogenase (dihydrolipoamide S-succinyltransferase) (AKGDb), EC 2.3.1.61
   CoA + S Succinyldihydrolipoamide => Dihydrolipoamide + Succinyl-CoA  (cytosol)
   Genes: CPMLCC_03005

2. Succinyl-CoA synthetase (ADP-forming) (SUCOAS), EC 6.2.1.5
   ATP + CoA + Succinate <=> ADP + Phosphate + Succinyl-CoA  (cytosol)
   Genes: CPMLCC_03007 or (CPMLCC_03007 and CPMLCC_03008)

3. Fumarate reductase (FRD2)
   Fumarate + Menaquinol 8 => Menaquinone 8 + Succinate  (cytosol)
   Genes: CPMLCC_03774

4. Fumarase (FUM), EC 4.2.1.2
   Fumarate + H2O <=> L-Malate  (cytosol)
   Genes: CPMLCC_00220

5. Malate dehydrogenase (MDH), EC 1.1.1.299, 1.1.1.37
   L-Malate + NAD+ <=> H+ + NADH + Oxaloacetate  (cytosol)
   Genes: CPMLCC_03561

6. Citrate synthase (CS), EC 2.3.3.1, 2.3.3.16, 2.3.3.3
   Acetyl-CoA + H2O + Oxaloacetate => Citrate + CoA + H+  (cytosol)
   Genes: CPMLCC_01315 or CPMLCC_03574 or CPMLCC_03575

7. Aconitate hydratase (ACONT), EC 4.2.1.3
   Citrate <=> Isocitrate  (cytosol)
   Genes: CPMLCC_03545

8. Aconitase (half-reaction B, Isocitrate hydro-lyase) (ACONTb), EC 4.2.1.3
   Cis-Aconitate + H2O <=> Isocitrate  (cytosol)
   Genes: CPMLCC_03545

9. Isocitrate dehydrogenase (NADP) (ICDHyr), EC 1.1.1.42
   Isocitrate + NADP+ <=> 2-Oxoglutarate + CO2 + NADPH  (cytosol)
   Genes: CPMLCC_04843

10. 2-Oxogluterate dehydrogenase (AKGDH), EC 1.2.1.52, 1.2.4.2, 1.8.1.4, 2.3.1.61
   2-Oxoglutarate + CoA + NAD+ => CO2 + NADH + Succinyl-CoA  (cytosol)
   Genes: CPMLCC_03006 or (CPMLCC_03005 and CPMLCC_03006)

11. Aconitase (half-reaction A, Citrate hydro-lyase) (ACONTa), EC 4.2.1.3
   Citrate <=> Cis-Aconitate + H2O  (cytosol)
   Genes: CPMLCC_03545

12. Citrate lyase (CITL), EC 4.1.3.6
   Citrate => Acetate + Oxaloacetate  (cytosol)
   Genes: CPMLCC_03557

13. Succinate dehydrogenase (SUCD1), EC 1.3.5.1
   FADH2 + Fumarate => FAD + Succinate  (cytosol)
   Genes: CPMLCC_00404